Escherichia_coli_K12_SEED_model (yw595/SEED): superpathway of chorismate metabolism
Organism: Escherichia coli K-12
5 reactions and 5 genes.
The model file names no subsystems; reactions are grouped by the subsystem or pathway that their identifiers have in BiGG, VMH, KEGG or MetaCyc, so a group may be only a fragment of its pathway.

1. ATP:2,3-dihydroxybenzoate adenylyltransferase, EC 6.3.2.-
   ATP + H+ + 2,3-Dihydroxybenzoate <=> PPi + (2,3-Dihydroxybenzoyl)adenylate  (cytosol)
   Genes: peg.594

2. enterochelin synthase
   3 (2,3-Dihydroxybenzoyl)adenylate + 3 L-seryl-AMP => 6 AMP + 6 H+ + Enterobactin  (cytosol)
   Genes: peg.582

3. GTP 7,8-8,9-dihydrolase, EC 3.5.4.16
   H2O + GTP => Formate + H+ + 7,8-Dihydroneopterin 3'-triphosphate  (cytosol)
   Genes: peg.2128

4. 2-Octaprenyl-6-methoxy-benzoquinol methylase, EC 2.1.1.201
   S-Adenosyl-L-methionine + 2-Octaprenyl-6-methoxy-1,4-benzoquinol => S-Adenosyl-homocysteine + H+ + 2-Octaprenyl3-methyl-6-methoxy- 1,4-benzoquinol  (cytosol)
   Genes: peg.3760

5. 3-Dimethylubiquinonol 3-methyltransferase, EC 2.1.1.64
   S-Adenosyl-L-methionine + 2-Octaprenyl-3-methyl-5-hydroxy-6-methoxy-1,4-benzoquinol => S-Adenosyl-homocysteine + H+ + Ubiquinol-8  (cytosol)
   Genes: peg.2205

Genes: peg.582, peg.594, peg.2128, peg.3760, peg.2205